Folate metabolism in Staphylococcus aureus subsp aureus C160
Subsystem of AGORA2 Staphylococcus aureus subsp aureus C160, a genome-scale metabolic model of Staphylococcus aureus subsp aureus C160, version 2.01. It holds 24 reactions and 19 genes.

1. 4-amino-4-deoxychorismate synthase (ADCS), EC 2.6.1.85
   chorismate + L-glutamine -> 4-amino-4-deoxychorismate + L-glutamate  (cytosol)
   Genes: 585150.3.1300_21.peg or 585150.3.1301_22.peg
   MetaNetX MNXR30623

2. 4-aminobenzoate synthase (ADCL), EC 4.1.3.38
   4-amino-4-deoxychorismate -> 4-Aminobenzoate + proton + Pyruvate  (cytosol)
   Genes: 585150.3.1302.peg
   MetaNetX MNXR467

3. dihydropteroate synthase (DHPS), EC 2.5.1.15
   2-Amino-4-hydroxy-6-hydroxymethyl-7,8-dihydropteridine + 4-Aminobenzoate -> Dihydropteroate + Water  (cytosol)
   Genes: SFAG_RS10540
   MetaNetX MNXR1587

4. dihydrofolate synthase (DHFS), EC 6.3.2.12
   ATP + Dihydropteroate + L-glutamate -> ADP + 7,8-Dihydrofolate + proton + hydrogenphosphate  (cytosol)
   Genes: 585150.3.1917_11_19.peg
   MetaNetX MNXR32670

5. dihydrofolate reductase (DHFOR2), EC 1.5.1.3
   7,8-Dihydrofolate + Nicotinamide adenine dinucleotide phosphate <-> Folate + Nicotinamide adenine dinucleotide phosphate - reduced  (cytosol)
   Genes: SFAG_RS14895
   MetaNetX MNXR2269

6. Dihydrofolate Reductase (DHFR), EC 1.5.1.3
   7,8-Dihydrofolate + proton + Nicotinamide adenine dinucleotide phosphate - reduced <-> Nicotinamide adenine dinucleotide phosphate + 5,6,7,8-Tetrahydrofolate  (cytosol)
   Genes: 585150.3.1683_12.peg
   Rhea 15012; KEGG R00939; MetaNetX MNXR97401

7. TetrahydrofolateL-glutamate gamma-ligase (ADP-forming) (FPGS_tm), EC 6.3.2.17
   ATP + L-glutamate + 5,6,7,8-Tetrahydrofolate -> ADP + proton + hydrogenphosphate + Tetrahydrofolyl-[Glu](2)  (cytosol)
   Genes: 585150.3.1917_11_19.peg
   MetaNetX MNXR82872

8. Formate-Tetrahydrofolate Ligase (FTHFL), EC 6.3.2.17
   ATP + Formate + 5,6,7,8-Tetrahydrofolate -> 10-Formyltetrahydrofolate + ADP + hydrogenphosphate  (cytosol)
   Genes: SFAG_RS16325
   MetaNetX MNXR2319

9. Folylpolyglutamate Synthetase (10Fthf) (FPGS7), EC 6.3.2.17
   10-Formyltetrahydrofolate + ATP + 4 L-glutamate -> 10-formyltetrahydrofolate-[Glu](5) + ADP + 3 Water + proton + hydrogenphosphate  (cytosol)
   Genes: SFAG_RS15990 and SFAG_RS15990
   MetaNetX MNXR81305

10. Methenyltetrahydrofolate Cyclohydrolase (MTHFC), EC 3.5.4.9
   Water + 5,10-Methenyltetrahydrofolate <-> 10-Formyltetrahydrofolate + proton  (cytosol)
   Genes: SFAG_RS16325 or (SFAG_RS13025 and SFAG_RS13025)
   Rhea 23703; KEGG R01655; MetaNetX MNXR101748

11. dihydropteroate synthase (FOLD3), EC 2.5.1.15
   2-Amino-4-hydroxy-6-hydroxymethyl-7,8-dihydropteridine diphosphate + 4-Aminobenzoate -> Dihydropteroate + Diphosphate  (cytosol)
   Genes: 585150.3.1064.peg
   MetaNetX MNXR69004

12. alkaline phosphatase (Dihydroneopterin) (AKP1), EC 3.1.3.1
   7,8-dihydroneopterin 3-triphosphate(4-) + 3 Water -> Dihydroneopterin + 2 proton + 3 hydrogenphosphate  (cytosol)
   Genes: SFAG_RS0104330 or SFAG_RS07915
   MetaNetX MNXR603

13. dihydroneopterin aldolase (DHNPA), EC 4.1.2.25
   Dihydroneopterin -> 2-Amino-4-hydroxy-6-hydroxymethyl-7,8-dihydropteridine + glycolaldehyde  (cytosol)
   Genes: 585150.3.1065_7.peg
   MetaNetX MNXR1567

14. 2-amino-4-hydroxy-6-hydroxymethyldihydropteridine diphosphokinase (HPPK), EC 2.7.6.3
   2-Amino-4-hydroxy-6-hydroxymethyl-7,8-dihydropteridine + ATP -> 2-Amino-4-hydroxy-6-hydroxymethyl-7,8-dihydropteridine diphosphate + AMP + proton  (cytosol)
   Genes: 585150.3.1066.peg
   MetaNetX MNXR55638

15. Meso-diaminopimelate D-dehydrogenase (DAPMDH), EC 1.4.1.16
   meso-2,6-Diaminoheptanedioate + Water + Nicotinamide adenine dinucleotide phosphate <-> proton + L-2-Amino-6-oxopimelate + Nicotinamide adenine dinucleotide phosphate - reduced + Ammonium  (cytosol)
   Genes: 585150.3.2396.peg
   MetaNetX MNXR93769

16. Dihydroneopterin triphosphate pyrophosphatase (DNTPPA), EC 3.6.1.-
   7,8-dihydroneopterin 3-triphosphate(4-) + Water -> Dihydroneopterin monophosphate + proton + Diphosphate  (cytosol)
   MetaNetX MNXR1717

17. Dihydroneopterin monophosphate dephosphorylase (DNMPPA), EC 3.6.1.-
   Dihydroneopterin monophosphate + Water -> Dihydroneopterin + hydrogenphosphate  (cytosol)
   MetaNetX MNXR1716

18. 5-Formethyltetrahydrofolate Cyclo-Ligase (FTHFCL), EC 6.3.3.2
   5-formyltetrahydrofolate(2-) + ATP -> ADP + 5,10-Methenyltetrahydrofolate + hydrogenphosphate  (cytosol)
   Genes: SFAG_RS15500
   Rhea 10491; KEGG R02301; MetaNetX MNXR99668

19. Methylenetetrahydrofolate Dehydrogenase (NADP) (MTHFD), EC 1.5.1.5
   5,10-Methylenetetrahydrofolate + Nicotinamide adenine dinucleotide phosphate <-> 5,10-Methenyltetrahydrofolate + Nicotinamide adenine dinucleotide phosphate - reduced  (cytosol)
   Genes: SFAG_RS13025 and SFAG_RS13025
   Rhea 22815; KEGG R01220; MetaNetX MNXR101749

20. methylenetetrahydrofolate reductase NADPH2 (METFR), EC 1.5.1.20
   5-Methyltetrahydrofolate + Nicotinamide adenine dinucleotide phosphate <-> 2 proton + 5,10-Methylenetetrahydrofolate + Nicotinamide adenine dinucleotide phosphate - reduced  (cytosol)
   Genes: SFAG_RS09815
   MetaNetX MNXR3645

21. GTP 7, 8-8, 9-Dihydrolase (r0120), EC 3.5.4.16
   GTP + Water -> Formamidopyrimidine nucleoside triphosphate  (cytosol)
   Genes: SFAG_RS10835
   MetaNetX MNXR2834

22. Formamidopyrimidine Nucleoside Triphosphate 7, 8-8, 9-Dihydrolase (r0775), EC 3.5.4.16
   Formamidopyrimidine nucleoside triphosphate + Water -> 2,5-Diaminopyrimidine nucleoside triphosphate + Formate + proton  (cytosol)
   Genes: SFAG_RS10835
   MetaNetX MNXR85297

23. GTP 7, 8-8, 9-Dihydrolase (r0777), EC 3.5.4.16
   2,5-Diaminopyrimidine nucleoside triphosphate -> 2,5-Diamino-6-(5-triphosphoryl-3,4-trihydroxy-2-oxopentyl)- amino-4-oxopyrimidine  (cytosol)
   Genes: SFAG_RS10835
   MetaNetX MNXR74388

24. 2-Amino-4-Hydroxy-6- (Erythro-1, 2, 3-Trihydroxypropyl) Dihydropteridine Triphosphate 7, 8-8, 9-Dihydrolase (r0708), EC 3.5.4.16
   7,8-dihydroneopterin 3-triphosphate(4-) + Water -> 2,5-Diamino-6-(5-triphosphoryl-3,4-trihydroxy-2-oxopentyl)- amino-4-oxopyrimidine  (cytosol)
   Genes: SFAG_RS10835
   MetaNetX MNXR74304